Glycerophospholipid metabolism - Thermotoga sp. Cell2
KEGG pathway thz00564
Organism: Thermotoga sp. Cell2 (Prokaryotes > Bacteria > Thermotogota > Thermotoga)
Genes are placed on KEGG's reference pathway by orthology. The organism may not use every step.
Only part of this genome's gene assignments is listed here.
Class: Metabolism > Lipid metabolism

## Reactions
Phosphatidate => CDP-diacylglycerol. CTP + Phosphatidate <=> Diphosphate + CDP-diacylglycerol (R01799, EC 2.7.7.41). Catalysed by phosphatidate cytidylyltransferase: CELL2_07225.
sn-Glycero-3-phosphocholine => sn-Glycerol 3-phosphate + Choline. sn-Glycero-3-phosphocholine + H2O <=> Choline + sn-Glycerol 3-phosphate (R01030, EC 3.1.4.46). Catalysed by glycerophosphoryl diester phosphodiesterase: CELL2_06165.
sn-Glycerol 3-phosphate <=> Glycerone phosphate. sn-Glycerol 3-phosphate + NAD+ <=> Glycerone phosphate + NADH + H+ (R00842, EC 1.1.1.94). Catalysed by glycerol-3-phosphate dehydrogenase (NAD(P)+): CELL2_02795.
1-Acyl-sn-glycerol 3-phosphate => Phosphatidate. Phosphatidate + CoA <=> 1-Acyl-sn-glycerol 3-phosphate + Acyl-CoA (R02241, EC 2.3.1.51). Catalysed by 1-acyl-sn-glycerol-3-phosphate acyltransferase: CELL2_05790.
Glycerone phosphate => sn-Glycerol 1-phosphate. sn-Glycerol 1-phosphate + NAD+ <=> Glycerone phosphate + NADH + H+ (R05679, EC 1.1.1.261). Catalysed by glycerol-1-phosphate dehydrogenase [NAD(P)+]: CELL2_03330.
Glycerone phosphate => sn-Glycerol 1-phosphate. sn-Glycerol 1-phosphate + NADP+ <=> Glycerone phosphate + NADPH + H+ (R05680, EC 1.1.1.261). Catalysed by glycerol-1-phosphate dehydrogenase [NAD(P)+]: CELL2_03330.
sn-Glycerol 3-phosphate <=> Glycerone phosphate. sn-Glycerol 3-phosphate + NADP+ <=> Glycerone phosphate + NADPH + H+ (R00844, EC 1.1.1.94). Catalysed by glycerol-3-phosphate dehydrogenase (NAD(P)+): CELL2_02795.
sn-Glycerol 3-phosphate <=> Glycerone phosphate. sn-Glycerol 3-phosphate + FAD <=> Glycerone phosphate + FADH2 (R00848, EC 1.1.5.3). Catalysed by glycerol-3-phosphate dehydrogenase: CELL2_07080.
sn-Glycerol 3-phosphate => 1-Acyl-sn-glycerol 3-phosphate. Acyl phosphate + sn-Glycerol 3-phosphate <=> 1-Acyl-sn-glycerol 3-phosphate + Orthophosphate (R12241, EC 2.3.1.275). Catalysed by acyl phosphate:glycerol-3-phosphate acyltransferase: CELL2_07005.
sn-Glycero-3-phosphoethanolamine => Ethanolamine + sn-Glycerol 3-phosphate. sn-Glycero-3-phosphoethanolamine + H2O <=> Ethanolamine + sn-Glycerol 3-phosphate (R01470, EC 3.1.4.46). Catalysed by glycerophosphoryl diester phosphodiesterase: CELL2_06165.
CDP-diacylglycerol => Phosphatidylglycerophosphate. CDP-diacylglycerol + sn-Glycerol 3-phosphate <=> CMP + Phosphatidylglycerophosphate (R01801, EC 2.7.8.5). Catalysed by CDP-diacylglycerol---glycerol-3-phosphate 3-phosphatidyltransferase: CELL2_04855.
